Sphingolipid metabolism in an organism or community that the file does not name
Subsystem of Automatically generated model for Zebrafish-Full-dko - Zebrafish-Full-dko (SimonLammmm/ad-pd-retinoid), a genome-scale metabolic model of an organism or community that the file does not name. It holds 24 reactions.
The model file names no subsystems; reactions are grouped by the subsystem or pathway that their identifiers have in BiGG, VMH, KEGG or MetaCyc, so a group may be only a fragment of its pathway.

1. Palmitoyl-CoA:L-serine C-palmitoyltransferase (decarboxylating) [endoplasmic reticulum membrane] (SERPT), EC 2.3.1.50
   L-Serine [cytoplasm] + Palmitoyl-CoA (n-C16:0CoA) [membrane] => CoA [cytoplasm] + CO2 [cytoplasm] + 3-Dehydrosphinganine C18H38NO2 [cytoplasm]

2. Sphinganine:NADP+ 3-oxidoreductase [endoplasmic reticulum membrane] (3DSPHR), EC 1.1.1.102
   NADPH [cytoplasm] + H+ [cytoplasm] + 3-Dehydrosphinganine C18H38NO2 [cytoplasm] => NADP+ [cytoplasm] + Sphinganine C18H40NO2 [membrane]

3. ATP:sphinganine 1-phosphotransferase [plasma membrane] (SLCBK1), EC 2.7.1.91
   ATP [cytoplasm] + Sphinganine C18H40NO2 [membrane] => ADP [cytoplasm] + Sphinganine 1 phosphate C18H39NO5P [membrane]

4. 3-sn-phosphatidate phosphohydrolase [endoplasmic reticulum membrane] (R1911_c), EC 3.1.3.4
   H2O [cytoplasm] + Sphinganine 1 phosphate C18H39NO5P [membrane] => Phosphate [cytoplasm] + Sphinganine C18H40NO2 [membrane]

5. dihydrosphingosine N-acyltransferase [plasma membrane] (DSAT)
   Acyl-CoA [cytoplasm] + Sphinganine C18H40NO2 [membrane] => CoA [cytoplasm] + H+ [cytoplasm] + Dihydroceramide [membrane]

6. fatty acid desaturase family protein [endoplasmic reticulum membrane] (DHCRD1)
   NADPH [cytoplasm] + O2 [cytoplasm] + Dihydroceramide [membrane] => 2 H2O [cytoplasm] + NADP+ [cytoplasm] + Ceramide [membrane]

7. ATP:ceramide 1-phosphotransferase [plasma membrane] (CERK), EC 2.7.1.138
   ATP [cytoplasm] + Ceramide [membrane] => ADP [cytoplasm] + Crmp hs c [membrane]

8. 1-Alkyl-2-acyl-sn-glycero-3-phosphate phosphohydrolase [plasma membrane] (R1916_c), EC 3.1.3.4
   H2O [cytoplasm] + Crmp hs c [membrane] => Phosphate [cytoplasm] + Ceramide [membrane]

9. UDP-galactose:N-acylsphingosine D-galactosyltransferase [nuclear membrane] (R815_c)
   UDPgalactose [cytoplasm] + Ceramide [membrane] => UDP [cytoplasm] + Galactocerebroside [membrane]

10. D-galactosyl-N-acylsphingosine galactohydrolase [plasma membrane] (GALCe), EC 3.2.1.62
   H2O [extracellular space] + Galactocerebroside [membrane] => D-Galactose [extracellular space] + Ceramide [membrane]

11. D-galactosyl-N-acylsphingosine galactohydrolase [lysosome] (GALCl), EC 3.2.1.46
   H2O [lysosomal lumen] + Galactocerebroside [membrane] <=> D-Galactose [lysosomal lumen] + Ceramide [membrane]

12. ceramide:phosphatidylcholine cholinephosphotransferase [plasma membrane] (SMSpm), EC 2.7.8.27
   Phosphatidylcholine [cytoplasm] + Ceramide [membrane] <=> Diacylglycerol [cytoplasm] + Sphingomyelin [membrane]

13. Sphingomyelin cholinephosphohydrolase [Golgi membrane] (SMPD3g), EC 3.1.4.12
   H2O [Golgi apparatus lumen] + Sphingomyelin [membrane] => Ceramide [membrane] + Choline phosphate C5H13NO4P [Golgi apparatus lumen]

14. Sphingomyelin cholinephosphohydrolase [plasma membrane] (SMPD3), EC 3.1.4.12
   H2O [cytoplasm] + Sphingomyelin [membrane] => Ceramide [membrane] + Choline phosphate C5H13NO4P [cytoplasm]

15. Sphingomyelin cholinephosphohydrolase [plasma membrane] (SMPD3e), EC 3.1.4.12
   H2O [extracellular space] + Sphingomyelin [membrane] => Ceramide [membrane] + Choline phosphate C5H13NO4P [extracellular space]

16. Sphingomyelin cholinephosphohydrolase [lysosomal membrane] (SMPD3l), EC 3.1.4.12
   H2O [lysosomal lumen] + Sphingomyelin [membrane] => Ceramide [membrane] + Choline phosphate C5H13NO4P [lysosomal lumen]

17. Sphingomyelin cholinephosphohydrolase [mitochondrial inner membrane] (SMPD3m), EC 3.1.4.12
   H2O [mitochondrial matrix] + Sphingomyelin [membrane] => Ceramide [membrane] + Choline phosphate C5H13NO4P [mitochondrial matrix]

18. Acylneuraminyl hydrolase [lysosome] (R1495_l), EC 3.2.1.18
   N-Acetylneuraminate [lysosomal lumen] + Galactocerebroside [membrane] <=> H2O [lysosomal lumen] + GM4 [membrane]

19. 1-Alkyl-2-acyl-sn-glycero-3-phosphate phosphohydrolase [plasma membrane] (R1917_e), EC 3.1.3.4
   H2O [extracellular space] + Crmp hs c [membrane] => Phosphate [extracellular space] + Ceramide [membrane]

20. 3-sn-phosphatidate phosphohydrolase [plasma membrane] (SBPP1), EC 3.1.3.4
   H2O [cytoplasm] + Sphinganine 1 phosphate C18H39NO5P [membrane] => Phosphate [cytoplasm] + Sphinganine C18H40NO2 [membrane]

21. 3-sn-phosphatidate phosphohydrolase [plasma membrane] (R1913_e), EC 3.1.3.4
   H2O [extracellular space] + Sphinganine 1 phosphate C18H39NO5P [membrane] => Phosphate [extracellular space] + Sphinganine C18H40NO2 [membrane]

22. 3-sn-phosphatidate phosphohydrolase [plasma membrane] (SBPP3e), EC 3.1.3.4
   H2O [extracellular space] + Sphs1p c [extracellular space] => Phosphate [extracellular space] + Sphings c [membrane]

23. ATP:sphingosine 1-phosphotransferase; [plasma membrane] (SPHK21c), EC 2.7.1.91
   ATP [cytoplasm] + Sphings c [membrane] => ADP [cytoplasm] + Sphs1p c [cytoplasm]

24. 3-sn-phosphatidate phosphohydrolase [plasma membrane] (SBPP3), EC 3.1.3.4
   H2O [cytoplasm] + Sphs1p c [cytoplasm] => Phosphate [cytoplasm] + Sphings c [membrane]